One subsystem of Path2Models BMID000000142325, a genome-scale metabolic model of Listeria monocytogenes serotype 4a (strain M7): 5 reactions and 2 genes.
The model assigns no subsystems; reactions are grouped by the KEGG pathway of their KEGG reaction, so a group may be only a fragment of its pathway. Arrows are two-way because the pipeline did not curate directions.

reaction | equation | compartment | EC | gene rule | PMID
ATP:FMN adenylyltransferase | H(+) + ATP + flavin mononucleotide <=> diphosphate(3-) + FAD | intracellular | 2.7.7.2 | LMM7_1414 | -
ATP:riboflavin 5'-phosphotransferase | H(+) + flavin mononucleotide + ADP <=> riboflavin + ATP | intracellular | 2.7.1.26 | LMM7_1414 | -
CTP:riboflavin 5'-phosphotransferase | H(+) + CDP + flavin mononucleotide <=> riboflavin + CTP(3-) | intracellular | 2.7.1.161 | LMM7_1414 | -
FMNH2:NADP+ oxidoreductase | 2 H(+) + flavin mononucleotide + NADPH <=> FMNH2 + NADP(+) | intracellular | 1.5.1.-, 1.5.1.29, 1.5.1.38, 1.5.1.39 | LMM7_2389 | -
FMNH2:NAD+ oxidoreductase | 2 H(+) + NADH(2-) + flavin mononucleotide <=> FMNH2 + NAD(+) | intracellular | 1.5.1.-, 1.5.1.29, 1.5.1.39, 1.5.1.41, 1.5.1.42 | LMM7_2389 | -

Genes: LMM7_1414, LMM7_2389

Subsystem: Riboflavin metabolism